One subsystem of bin36.mdl (vicru93/Community-scale-metabolic-modelling-in-AD), a genome-scale metabolic model of an organism or community that the file does not name: 12 reactions and 10 genes.
The model file names no subsystems; reactions are grouped by the subsystem or pathway that their identifiers have in BiGG, VMH, KEGG or MetaCyc, so a group may be only a fragment of its pathway.

reaction | equation | compartment | EC | gene rule | PMID
Transport of succinate, extracellular | Succinate [extracellular space] + H+ [extracellular space] ⇌ Succinate [cytosol] + H+ [cytosol] | several | 2.A.56.-.- | bin36_SPAdes_re-assembly_contigs.fa_assembly.RAST.CDS.289_mRNA and bin36_SPAdes_re-assembly_contigs.fa_assembly.RAST.CDS.289 | -
Na+/Proline-L symporter | L-Proline [extracellular space] + Na+ [extracellular space] ⇌ L-Proline [cytosol] + Na+ [cytosol] | several | - | bin36_SPAdes_re-assembly_contigs.fa_assembly.RAST.CDS.338 and bin36_SPAdes_re-assembly_contigs.fa_assembly.RAST.CDS.338_mRNA | -
potassium irreversible transport via proton symporter | H+ [extracellular space] + K+ [extracellular space] ⇌ H+ [cytosol] + K+ [cytosol] | several | 2.A.37.-.- | bin36_SPAdes_re-assembly_contigs.fa_assembly.RAST.CDS.980 and bin36_SPAdes_re-assembly_contigs.fa_assembly.RAST.CDS.980_mRNA | -
Transport of deoxycytidine, extracellular | H+ [extracellular space] + Deoxycytidine [extracellular space] ⇌ H+ [cytosol] + Deoxycytidine [cytosol] | several | - | bin36_SPAdes_re-assembly_contigs.fa_assembly.RAST.CDS.670_mRNA and bin36_SPAdes_re-assembly_contigs.fa_assembly.RAST.CDS.670 | -
Proton sodium antiport | H+ [cytosol] + Na+ [extracellular space] ⇌ H+ [extracellular space] + Na+ [cytosol] | several | - | bin36_SPAdes_re-assembly_contigs.fa_assembly.RAST.CDS.954_mRNA and bin36_SPAdes_re-assembly_contigs.fa_assembly.RAST.CDS.954 | -
deoxyinosine transport in via proton symport (periplasm) | H+ [extracellular space] + Deoxyinosine [extracellular space] ⇌ H+ [cytosol] + Deoxyinosine [cytosol] | several | - | bin36_SPAdes_re-assembly_contigs.fa_assembly.RAST.CDS.670_mRNA and bin36_SPAdes_re-assembly_contigs.fa_assembly.RAST.CDS.670 | -
pyruvate reversible transport via proton symport | Pyruvate [extracellular space] + H+ [extracellular space] ⇌ Pyruvate [cytosol] + H+ [cytosol] | several | - | - | -
Ammonia transport via diffusion | NH3 [extracellular space] ⇌ NH3 [cytosol] | several | - | - | -
O2 transport via diffusion | O2 [extracellular space] → O2 [cytosol] | several | - | - | -
CO2 transporter via diffusion | CO2 [extracellular space] ⇌ CO2 [cytosol] | several | - | - | -
h2s transport (periplasm) | H2S [cytosol] ⇌ H2S [extracellular space] | several | - | - | -
calcium transport in/out via proton antiporter | Ca2+ [extracellular space] + H+ [cytosol] → Ca2+ [cytosol] + H+ [extracellular space] | several | 2.A.19.-.- | - | -

Subsystem: Transport, extracellular